# Vitamin B6 metabolism - Listeria monocytogenes CFSAN006122
KEGG pathway lmv00750
Organism: Listeria monocytogenes CFSAN006122 (Prokaryotes > Bacteria > Bacilli > Listeria)
The steps and any description are KEGG's general ones. This genome's genes are matched to them by orthology.
Class: Metabolism > Metabolism of cofactors and vitamins

Reactions
- 2-Oxo-3-hydroxy-4-phosphobutanoate <=> O-Phospho-4-hydroxy-L-threonine. O-Phospho-4-hydroxy-L-threonine + 2-Oxoglutarate <=> 2-Oxo-3-hydroxy-4-phosphobutanoate + L-Glutamate (R05085, EC 2.6.1.52). Catalysed by phosphoserine aminotransferase: serC (Y193_01460).
- D-Ribose 5-phosphate + D-Glyceraldehyde 3-phosphate + L-Glutamine => Pyridoxal phosphate. D-Ribose 5-phosphate + D-Glyceraldehyde 3-phosphate + L-Glutamine <=> Pyridoxal phosphate + L-Glutamate + 3 H2O + Orthophosphate (R10089, EC 4.3.3.6). Catalysed by pyridoxal 5'-phosphate synthase pdxS subunit: pdxS (Y193_05020); pyridoxal 5'-phosphate synthase pdxT subunit: pdxT (Y193_05015).
- O-Phospho-4-hydroxy-L-threonine => 4-Hydroxy-L-threonine. O-Phospho-4-hydroxy-L-threonine + H2O <=> 4-Hydroxy-L-threonine + Orthophosphate (R05086, EC 4.2.3.1). Catalysed by threonine synthase: Y193_02975.
- Pyridoxal => Pyridoxal phosphate. ATP + Pyridoxal <=> ADP + Pyridoxal phosphate (R00174, EC 2.7.1.35). Catalysed by pyridoxine kinase: pdxK (Y193_12425).
- Pyridoxine => Pyridoxine phosphate. ATP + Pyridoxine <=> ADP + Pyridoxine phosphate (R01909, EC 2.7.1.35). Catalysed by pyridoxine kinase: pdxK.
- Pyridoxamine => Pyridoxamine phosphate. ATP + Pyridoxamine <=> ADP + Pyridoxamine phosphate (R02493, EC 2.7.1.35). Catalysed by pyridoxine kinase: pdxK.

Modules complete in this genome
- Pyridoxal phosphate biosynthesis, R5P + glyceraldehyde-3P + glutamine => pyridoxal-P (M00916)
